Cardiolipin Biosynthesis CL(16:1(9Z)/16:1(9Z)/20:4(5Z,8Z,11Z,14Z)/22:6(4Z,7Z,10Z,13Z,16Z,19Z)) (SMP0027572, PW028449)

Organism: Homo sapiens
Category: Metabolic

Summary
Cardiolipin (CL) is an important component of the inner mitochondrial membrane where it constitutes about 20% of the total lipid composition. It is essential for the optimal function of numerous enzymes that are involved in mitochondrial energy metabolism. (Wikipedia) Cardiolipin biosynthesis occurs mainly in the mitochondria, but there also exists an alternative synthesis route for CDP-diacylglycerol that takes place in the endoplasmic reticulum. This second route may supplement this pathway. All membrane-localized enzymes are coloured dark green in the image. First, dihydroxyacetone phosphate (or glycerone phosphate) from glycolysis is used by the cytosolic enzyme glycerol-3-phosphate dehydrogenase [NAD(+)] to synthesize sn-glycerol 3-phosphate. Second, the mitochondrial outer membrane enzyme glycerol-3-phosphate acyltransferase esterifies an acyl-group to the sn-1 position of sn-glycerol 3-phosphate to form 1-acyl-sn-glycerol 3-phosphate (lysophosphatidic acid or LPA). Third, the enzyme 1-acyl-sn-glycerol-3-phosphate acyltransferase converts LPA into phosphatidic acid (PA or 1,2-diacyl-sn-glycerol 3-phosphate) by esterifying an acyl-group to the sn-2 position of the glycerol backbone. PA is then transferred to the inner mitochondrial membrane to continue cardiolipin synthesis. Fourth, magnesium-dependent phosphatidate cytidylyltransferase catalyzes the conversion of PA into CDP-diacylglycerol. Fifth, CDP-diacylglycerol--glycerol-3-phosphate 3-phosphatidyltransferase synthesizes phosphatidylglycerophosphate (PGP). Sixth, phosphatidylglycerophosphatase and protein-tyrosine phosphatase dephosphorylates PGP to form phosphatidylglycerol (PG). Last, cardiolipin synthase catalyzes the synthesis of cardiolipin by transferring a phosphatidyl group from a second CDP-diacylglycerol to PG. It requires a divalent metal cation cofactor.

Reactions and transport
1. NADH + Dihydroxyacetone phosphate + Hydrogen Ion => NAD + Glycerol 3-phosphate; catalyst: Glycerol-3-phosphate dehydrogenase [NAD(+)], cytoplasmic (GPD1)
2. Palmitoleyl-CoA + Glycerol 3-phosphate => Coenzyme A + LPA(16:1(9Z)/0:0); catalyst: Glycerol-3-phosphate acyltransferase 1, mitochondrial (GPAM)
3. LPA(16:1(9Z)/0:0) + Palmitoleyl-CoA => Coenzyme A + PA(16:1(9Z)/16:1(9Z)); catalyst: 1-acyl-sn-glycerol-3-phosphate acyltransferase epsilon (AGPAT5)
4. Cytidine triphosphate + PA(16:1(9Z)/16:1(9Z)) => CDP-DG(16:1(9Z)/16:1(9Z)) + Pyrophosphate; catalyst: Phosphatidate cytidylyltransferase 2 (CDS2); EC 2.7.7.41
5. CDP-DG(16:1(9Z)/16:1(9Z)) + Glycerol 3-phosphate => Cytidine monophosphate + PGP(16:1(9Z)/16:1(9Z)); catalyst: CDP-diacylglycerol--glycerol-3-phosphate 3-phosphatidyltransferase, mitochondrial (PGS1); EC 2.7.8.5
6. PGP(16:1(9Z)/16:1(9Z)) + Water => PG(16:1(9Z)/16:1(9Z)) + Phosphate; catalyst: Phosphatidylglycerophosphatase and protein-tyrosine phosphatase 1 (PTPMT1)
7. CDP-DG(20:4(5Z,8Z,11Z,14Z)/22:6(4Z,7Z,10Z,13Z,16Z,19Z)) + PG(16:1(9Z)/16:1(9Z)) => Cytidine monophosphate + CL(16:1(9Z)/16:1(9Z)/20:4(5Z,8Z,11Z,14Z)/22:6(4Z,7Z,10Z,13Z,16Z,19Z)); catalyst: Cardiolipin synthase (CRLS1)

Linked pathways
Glycolysis via Dihydroxyacetone phosphate

Proteins
Phosphatidate cytidylyltransferase 2 (CDS2, O95674); Cardiolipin synthase (CRLS1, Q9UJA2); CDP-diacylglycerol--glycerol-3-phosphate 3-phosphatidyltransferase, mitochondrial (PGS1, Q32NB8); Glycerol-3-phosphate acyltransferase 1, mitochondrial (GPAM, Q9HCL2); Glycerol-3-phosphate dehydrogenase [NAD(+)], cytoplasmic (GPD1, P21695); Phosphatidylglycerophosphatase and protein-tyrosine phosphatase 1 (PTPMT1, Q8WUK0); 1-acyl-sn-glycerol-3-phosphate acyltransferase epsilon (AGPAT5, Q9NUQ2)

Metabolites
CDP-DG(16:1(9Z)/16:1(9Z)); CDP-DG(20:4(5Z,8Z,11Z,14Z)/22:6(4Z,7Z,10Z,13Z,16Z,19Z)); CL(16:1(9Z)/16:1(9Z)/20:4(5Z,8Z,11Z,14Z)/22:6(4Z,7Z,10Z,13Z,16Z,19Z)); Coenzyme A; Cytidine monophosphate; Cytidine triphosphate; Dihydroxyacetone phosphate; Glycerol 3-phosphate; Hydrogen Ion; LPA(16:1(9Z)/0:0); NAD; NADH; PA(16:1(9Z)/16:1(9Z)); PG(16:1(9Z)/16:1(9Z)); PGP(16:1(9Z)/16:1(9Z)); Palmitoleyl-CoA; Phosphate; Pyrophosphate; Water

References
PMID 16678169, PMID 21173190, PMID 22409430, PMID 18238778, PMID 16460752, PMID 24549054, PMID 7772607, PMID 14702039, PMID 17974005